A KEGG organism pathway
Organism: Paenibacillus sp. 32O-W (Prokaryotes > Bacteria > Bacilli > Paenibacillus)
Genes are placed on KEGG's reference pathway by orthology. The organism may not use every step.

Reactions
* L-Leucine <=> 4-Methyl-2-oxopentanoate. L-Leucine + 2-Oxoglutarate <=> 4-Methyl-2-oxopentanoate + L-Glutamate (R01090, EC 2.6.1.42). Catalysed by branched-chain amino acid aminotransferase: IJ21_16090.
* 4-Methyl-2-oxopentanoate + Thiamin diphosphate => 3-Methyl-1-hydroxybutyl-ThPP. 4-Methyl-2-oxopentanoate + Thiamin diphosphate <=> 3-Methyl-1-hydroxybutyl-ThPP + CO2 (R07601, EC 1.2.4.4). Catalysed by 2-oxoisovalerate dehydrogenase E1 component subunit alpha: IJ21_29900; 2-oxoisovalerate dehydrogenase E1 component subunit beta: IJ21_29890.
* 3-Methyl-1-hydroxybutyl-ThPP + Enzyme N6-(lipoyl)lysine <=> [Dihydrolipoyllysine-residue (2-methylpropanoyl)transferase] S-(3-methylbutanoyl)dihydrolipoyllysine + Thiamin diphosphate (R07602, EC 1.2.4.4). Catalysed by 2-oxoisovalerate dehydrogenase E1 component subunit alpha: IJ21_29900; 2-oxoisovalerate dehydrogenase E1 component subunit beta: IJ21_29890.
* [Dihydrolipoyllysine-residue (2-methylpropanoyl)transferase] S-(3-methylbutanoyl)dihydrolipoyllysine => 3-Methylbutanoyl-CoA + Enzyme N6-(dihydrolipoyl)lysine. 3-Methylbutanoyl-CoA + Enzyme N6-(dihydrolipoyl)lysine <=> CoA + [Dihydrolipoyllysine-residue (2-methylpropanoyl)transferase] S-(3-methylbutanoyl)dihydrolipoyllysine (R04097, EC 2.3.1.168). Catalysed by 2-oxoisovalerate dehydrogenase E2 component (dihydrolipoyl transacylase): IJ21_29880.
* Enzyme N6-(dihydrolipoyl)lysine => Enzyme N6-(lipoyl)lysine. Enzyme N6-(dihydrolipoyl)lysine + NAD+ <=> Enzyme N6-(lipoyl)lysine + NADH + H+ (R07618, EC 1.8.1.4). Catalysed by dihydrolipoyl dehydrogenase: IJ21_25810, IJ21_29910.
* 3-Methyl-2-oxobutanoic acid + Thiamin diphosphate => 2-Methyl-1-hydroxypropyl-ThPP. 3-Methyl-2-oxobutanoic acid + Thiamin diphosphate <=> 2-Methyl-1-hydroxypropyl-ThPP + CO2 (R07599, EC 1.2.4.4). Catalysed by 2-oxoisovalerate dehydrogenase E1 component subunit alpha: IJ21_29900; 2-oxoisovalerate dehydrogenase E1 component subunit beta: IJ21_29890.
* 2-Methyl-1-hydroxypropyl-ThPP + Enzyme N6-(lipoyl)lysine <=> [Dihydrolipoyllysine-residue (2-methylpropanoyl)transferase] S-(2-methylpropanoyl)dihydrolipoyllysine + Thiamin diphosphate (R07600, EC 1.2.4.4). Catalysed by 2-oxoisovalerate dehydrogenase E1 component subunit alpha: IJ21_29900; 2-oxoisovalerate dehydrogenase E1 component subunit beta: IJ21_29890.
* (S)-3-Methyl-2-oxopentanoic acid + Thiamin diphosphate => 2-Methyl-1-hydroxybutyl-ThPP. (S)-3-Methyl-2-oxopentanoic acid + Thiamin diphosphate <=> 2-Methyl-1-hydroxybutyl-ThPP + CO2 (R07603, EC 1.2.4.4). Catalysed by 2-oxoisovalerate dehydrogenase E1 component subunit alpha: IJ21_29900; 2-oxoisovalerate dehydrogenase E1 component subunit beta: IJ21_29890.
* Enzyme N6-(lipoyl)lysine + 2-Methyl-1-hydroxybutyl-ThPP => [Dihydrolipoyllysine-residue (2-methylpropanoyl)transferase] S-(2-methylbutanoyl)dihydrolipoyllysine + Thiamin diphosphate. 2-Methyl-1-hydroxybutyl-ThPP + Enzyme N6-(lipoyl)lysine <=> [Dihydrolipoyllysine-residue (2-methylpropanoyl)transferase] S-(2-methylbutanoyl)dihydrolipoyllysine + Thiamin diphosphate (R07604, EC 1.2.4.4). Catalysed by 2-oxoisovalerate dehydrogenase E1 component subunit alpha: IJ21_29900; 2-oxoisovalerate dehydrogenase E1 component subunit beta: IJ21_29890.
* [Dihydrolipoyllysine-residue (2-methylpropanoyl)transferase] S-(2-methylbutanoyl)dihydrolipoyllysine => (S)-2-Methylbutanoyl-CoA + Enzyme N6-(dihydrolipoyl)lysine. (S)-2-Methylbutanoyl-CoA + Enzyme N6-(dihydrolipoyl)lysine <=> CoA + [Dihydrolipoyllysine-residue (2-methylpropanoyl)transferase] S-(2-methylbutanoyl)dihydrolipoyllysine (R03174, EC 2.3.1.168). Catalysed by 2-oxoisovalerate dehydrogenase E2 component (dihydrolipoyl transacylase): IJ21_29880.
* 2-Methylacetoacetyl-CoA => Propanoyl-CoA + Acetyl-CoA. Propanoyl-CoA + Acetyl-CoA <=> CoA + 2-Methylacetoacetyl-CoA (R00927, EC 2.3.1.16). Catalysed by acetyl-CoA acyltransferase: IJ21_47170.
* Acetyl-CoA <=> Acetoacetyl-CoA. 2 Acetyl-CoA <=> CoA + Acetoacetyl-CoA (R00238, EC 2.3.1.16). Catalysed by acetyl-CoA acyltransferase: IJ21_47170.
* [Dihydrolipoyllysine-residue (2-methylpropanoyl)transferase] S-(2-methylpropanoyl)dihydrolipoyllysine => 2-Methylpropanoyl-CoA + Enzyme N6-(dihydrolipoyl)lysine. 2-Methylpropanoyl-CoA + Enzyme N6-(dihydrolipoyl)lysine <=> CoA + [Dihydrolipoyllysine-residue (2-methylpropanoyl)transferase] S-(2-methylpropanoyl)dihydrolipoyllysine (R02662, EC 2.3.1.168). Catalysed by 2-oxoisovalerate dehydrogenase E2 component (dihydrolipoyl transacylase): IJ21_29880.
* L-Valine <=> 3-Methyl-2-oxobutanoic acid. L-Valine + 2-Oxoglutarate <=> 3-Methyl-2-oxobutanoic acid + L-Glutamate (R01214, EC 2.6.1.42). Catalysed by branched-chain amino acid aminotransferase: IJ21_16090.
* 2-Methyl-3-oxopropanoate => Propanoyl-CoA. 2-Methyl-3-oxopropanoate + CoA + NAD+ <=> Propanoyl-CoA + CO2 + NADH + H+ (R00922, EC 1.2.1.27). Catalysed by malonate-semialdehyde dehydrogenase (acetylating) / methylmalonate-semialdehyde dehydrogenase: IJ21_22560.
* L-Isoleucine <=> (S)-3-Methyl-2-oxopentanoic acid. L-Isoleucine + 2-Oxoglutarate <=> (S)-3-Methyl-2-oxopentanoic acid + L-Glutamate (R02199, EC 2.6.1.42). Catalysed by branched-chain amino acid aminotransferase: IJ21_16090.

This pathway is Valine, leucine and isoleucine degradation - Paenibacillus sp. 32O-W.
KEGG pathway pow00280
Class: Metabolism > Amino acid metabolism
